EL (cumbof/muODE): cis-genanyl-CoA degradation
Organism: an organism or community that the file does not name
3 reactions and 3 genes.

1. Acetate:CoA ligase (AMP-forming), EC 6.2.1.1
   ATP + CoA + Acetate -> H+ + AMP + PPi + Acetyl-CoA  (cytosol)
   Genes: CP001726_1_1697 or CP001726_1_1704 or CP001726_1_706
   KEGG R00235; MetaNetX MNXR95413

2. ATP:acetate adenylyltransferase, EC 6.2.1.1
   ATP + Acetate -> PPi + Acetyl adenylate  (cytosol)
   Genes: CP001726_1_1697 or CP001726_1_1704 or CP001726_1_706
   KEGG R00316; MetaNetX MNXR105307

3. acetyl adenylate:CoA acetyltransferase, EC 6.2.1.1
   CoA + Acetyl adenylate -> H+ + AMP + Acetyl-CoA  (cytosol)
   Genes: CP001726_1_1697 or CP001726_1_1704 or CP001726_1_706
   KEGG R00236; MetaNetX MNXR105304

Genes: CP001726_1_1697, CP001726_1_1704, CP001726_1_706